Organism: Bos taurus
Category: Metabolite Pathway / Metabolic
Propagated by homology from SMP0024678

## Description
A triglyceride (TG, triacylglycerol, TAG, or triacylglyceride) is an ester derived from glycerol and three fatty acids. Triglycerides are the main constituents of body fat in humans and other animals, as well as vegetable fat. They are also present in the blood to enable the bidirectional transference of adipose fat and blood glucose from the liver, and are a major component of human skin oils. (Wikipedia) De novo biosynthesis of triglycerides is also known as the phosphatidic acid pathway, and it is mainly associated with the liver and adipose tissue. All membrane-localized enzymes are coloured dark green in the image. First, dihydroxyacetone phosphate (or glycerone phosphate) from glycolysis is used by the cytosolic enzyme glycerol-3-phosphate dehydrogenase [NAD(+)] to synthesize sn-glycerol 3-phosphate. Second, the mitochondrial outer membrane enzyme glycerol-3-phosphate acyltransferase esterifies an acyl-group to the sn-1 position of sn-glycerol 3-phosphate to form 1-acyl-sn-glycerol 3-phosphate (lysophosphatidic acid or LPA). The next three steps are localized to the endoplasmic reticulum membrane. The enzyme 1-acyl-sn-glycerol-3-phosphate acyltransferase converts LPA into phosphatidic acid (1,2-diacyl-sn-glycerol 3-phosphate) by esterifying an acyl-group to the sn-2 position of the glycerol backbone. Next, magnesium-dependent phosphatidate phosphatase catalyzes the conversion of phosphatidic acid into diacylglycerol. Last, the enzyme diacylglycerol O-acyltransferase synthesizes triacylglycerol from diacylglycerol and a fatty acyl-CoA.

## Proteins
Glycerol-3-phosphate dehydrogenase [NAD(+)], cytoplasmic (GPD1, Q5EA88)

## Metabolites
Arachidonyl-CoA; Coenzyme A; DG(18:3(6Z,9Z,12Z)/20:4(8Z,11Z,14Z,17Z)/0:0); Dihydroxyacetone phosphate; Eicosatetraenoyl-CoA; Glycerol 3-phosphate; Hydrogen Ion; LysoPA(18:3(6Z,9Z,12Z)/0:0); NAD; NADH; PA(18:3(6Z,9Z,12Z)/20:4(8Z,11Z,14Z,17Z)); Phosphate; TG(18:3(6Z,9Z,12Z)/20:4(8Z,11Z,14Z,17Z)/20:4(5Z,8Z,11Z,14Z)); Water; γ-Linolenoyl-CoA

## Reactions among these elements
1. Dihydroxyacetone phosphate + NADH => Glycerol 3-phosphate + NAD; catalysed by Glycerol-3-phosphate dehydrogenase [NAD(+)], cytoplasmic (GPD1)
2. γ-Linolenoyl-CoA + Glycerol 3-phosphate => Coenzyme A + LysoPA(18:3(6Z,9Z,12Z)/0:0); catalysed by Glycerol-3-phosphate acyltransferase (GNPAT)
3. LysoPA(18:3(6Z,9Z,12Z)/0:0) + Eicosatetraenoyl-CoA => Coenzyme A + PA(18:3(6Z,9Z,12Z)/20:4(8Z,11Z,14Z,17Z)); catalysed by 1-Acyl-sn-glycerol-3-phosphate acyltransferase (AGPAT1)
4. PA(18:3(6Z,9Z,12Z)/20:4(8Z,11Z,14Z,17Z)) + Water => DG(18:3(6Z,9Z,12Z)/20:4(8Z,11Z,14Z,17Z)/0:0) + Phosphate; catalysed by Phosphatidate phosphatase
5. DG(18:3(6Z,9Z,12Z)/20:4(8Z,11Z,14Z,17Z)/0:0) + Arachidonyl-CoA => TG(18:3(6Z,9Z,12Z)/20:4(8Z,11Z,14Z,17Z)/20:4(5Z,8Z,11Z,14Z)) + Coenzyme A; catalysed by Diacylglycerol O-acyltransferase

## References
PMID 16305752, PMID 16276094, PMID 11860120, PMID 19393038, PMID 11827942, PMID 12077321

Pathway: De Novo Triacylglycerol Biosynthesis TG(18:3(6Z,9Z,12Z)/20:4(8Z,11Z,14Z,17Z)/20:4(5Z,8Z,11Z,14Z)) (SMP0156994)